One subsystem of v4.1.2 (Halion1/dFBA-Y.lipo), a genome-scale metabolic model of Yarrowia lipolytica: 15 reactions and 6 genes.

1. 4PP-IP5 pyrophosphorylation to 4,5-PP2-IP4, EC 2.7.4.21
   4-diphospho-1D-myo-inositol pentakisphosphate + ATP + 2 H+ -> 4,5-bis(diphospho)-1D-myo-inositol tetrakisphosphate + ADP + H2O  (cytoplasm)
   Genes: YALI0F14025g
   Evidence: PMID 17412958
   Note: Reaction included due to orthology with S. cerevisiae gene, added by getModelFromHomology

2. 5-diphosphoinositol-1,2,3,4,6-pentakisphosphate synthase, EC 2.7.4.21
   ATP + H+ + myo-inositol hexakisphosphate -> 5-diphospho-1D-myo-inositol pentakisphosphate + ADP  (cytoplasm)
   Genes: YALI0F14025g
   Evidence: PMID 11956213
   Note: Reaction included due to orthology with S. cerevisiae gene, added by getModelFromHomology

3. 6PP-IP5 pyrophosphorylation to 5,6-PP2-IP4, EC 2.7.4.21
   6-diphospho-1D-myo-inositol pentakisphosphate + ATP + 2 H+ -> 5,6-bis(diphospho)-1D-myo-inositol tetrakisphosphate + ADP + H2O  (cytoplasm)
   Genes: YALI0F14025g
   Evidence: PMID 17412958
   Note: Reaction included due to orthology with S. cerevisiae gene, added by getModelFromHomology

4. diphosphoinositol-1,3,4,6-tetrakisphosphate synthase, EC 2.7.4.21
   ATP + 5 H+ + myo-inositol 1,3,4,5,6-pentakisphosphate + 2 phosphate -> 5,6-bis(diphospho)-1D-myo-inositol tetrakisphosphate + ADP + 2 H2O  (cytoplasm)
   Genes: YALI0F14025g
   Evidence: PMID 11956213
   Note: Reaction included due to orthology with S. cerevisiae gene, added by getModelFromHomology

5. inositol-1,4,5-triphosphate 6-kinase, nucleus, EC 2.7.1.151
   1D-myo-inositol 1,4,5-trisphosphate + ATP + H+ -> 1D-myo-inositol 1,4,5,6-tetrakisphosphate + ADP  (nucleus)
   Genes: YALI0B11286g
   Evidence: PMID 11956213
   Note: Reaction included due to orthology with S. cerevisiae gene, added by getModelFromHomology

6. inositol-1,4,5,6- tetrakisphosphate 3-kinase, nucleus, EC 2.7.1.151
   1D-myo-inositol 1,4,5,6-tetrakisphosphate + ATP + H+ -> ADP + myo-inositol 1,3,4,5,6-pentakisphosphate  (nucleus)
   Genes: YALI0B11286g
   Evidence: PMID 11956213
   Note: Reaction included due to orthology with S. cerevisiae gene, added by getModelFromHomology

7. inositol-1,4,5-trisphosphate 3-kinase, nucleus, EC 2.7.1.151
   1D-myo-inositol 1,4,5-trisphosphate + ATP + H+ -> 1D-myo-inositol 1,3,4,5-tetrakisphosphate + ADP  (nucleus)
   Genes: YALI0B11286g
   Evidence: PMID 11956213
   Note: Reaction included due to orthology with S. cerevisiae gene, added by getModelFromHomology

8. inositol-1,3,4,5-triphosphate 6-kinase, nucleus, EC 2.7.1.151
   1D-myo-inositol 1,3,4,5-tetrakisphosphate + ATP + H+ -> ADP + myo-inositol 1,3,4,5,6-pentakisphosphate  (nucleus)
   Genes: YALI0B11286g
   Evidence: PMID 11956213
   Note: Reaction included due to orthology with S. cerevisiae gene, added by getModelFromHomology

9. serine palmitotransferase, EC 2.3.1.50
   L-serine + palmitoyl-CoA -> 3-ketosphinganine + CO2 + CoA  (endoplasmic reticulum)
   Genes: YALI0F15345g and YALI0C03179g
   Evidence: PMID 10713067, 18296751, 2066332, 8058731
   Note: Reaction included due to orthology and bidirectional BLAST with S. cerevisiae gene, added by getModelFromHomology, manual curated grRules

10. L-aspartate transport
   H+ [vacuole] + L-asparagine [vacuole] -> H+ [cytoplasm] + L-asparagine [cytoplasm]
   Genes: YALI0E10637g
   Evidence: PMID 11274162
   Note: Reaction included due to orthology and bidirectional BLAST with S. cerevisiae gene, added by getModelFromHomology

11. L-glutamine transport
   H+ [vacuole] + L-glutamine [vacuole] -> H+ [cytoplasm] + L-glutamine [cytoplasm]
   Genes: YALI0E10637g
   Evidence: PMID 11274162
   Note: Reaction included due to orthology and bidirectional BLAST with S. cerevisiae gene, added by getModelFromHomology

12. L-isoleucine transport
   H+ [vacuole] + L-isoleucine [vacuole] -> H+ [cytoplasm] + L-isoleucine [cytoplasm]
   Genes: YALI0E10637g
   Evidence: PMID 11274162
   Note: Reaction included due to orthology and bidirectional BLAST with S. cerevisiae gene, added by getModelFromHomology

13. L-leucine transport, vacuoluar
   H+ [vacuole] + L-leucine [vacuole] -> H+ [cytoplasm] + L-leucine [cytoplasm]
   Genes: YALI0E10637g
   Evidence: PMID 11274162
   Note: Reaction included due to orthology and bidirectional BLAST with S. cerevisiae gene, added by getModelFromHomology

14. L-tyrosine transport
   H+ [vacuole] + L-tyrosine [vacuole] -> H+ [cytoplasm] + L-tyrosine [cytoplasm]
   Genes: YALI0E10637g
   Evidence: PMID 11274162
   Note: Reaction included due to orthology and bidirectional BLAST with S. cerevisiae gene, added by getModelFromHomology

15. PI 3-P phosphatase, EC 3.1.3.-, 3.1.3.36, 3.1.3.64
   H2O + 1-phosphatidyl-1D-myo-inositol 3-phosphate -> phosphate + 1-phosphatidyl-1D-myo-inositol  (cytoplasm)
   Genes: YALI0D06413g
   Evidence: PMID 22345606
   Note: Reaction included due to bidirectional BLAST with S. cerevisiae gene, collapsed lipid metabolism

Genes: YALI0F14025g, YALI0B11286g, YALI0F15345g, YALI0C03179g, YALI0E10637g, YALI0D06413g

Subsystem: Autophagy - yeast